Streptomycin biosynthesis in Nostoc sp. PCC 7107
Subsystem of Path2Models BMID000000142773, a genome-scale metabolic model of Nostoc sp. PCC 7107. It holds 6 reactions and 10 genes.
The model assigns no subsystems; reactions are grouped by the KEGG pathway of their KEGG reaction, so a group may be only a fragment of its pathway. Arrows are two-way because the pipeline did not curate directions.

reaction | equation | compartment | EC | gene rule | PMID
ATP:D-glucose 6-phosphotransferase | H(+) + beta-D-glucose 6-phosphate(2-) + ADP <=> ATP + D-glucopyranose | intracellular | 2.7.1.1, 2.7.1.2 | Nos7107_0535 or Nos7107_0626 or Nos7107_1587 | -
1D-myo-Inositol 3-phosphate phosphohydrolase | H2O + 1D-myo-inositol 3-phosphate(2-) <=> myo-inositol + phosphate | intracellular | 3.1.3.25 | Nos7107_0786 or Nos7107_4745 | -
dTDP-6-deoxy-L-talose:NADP+ 4-oxidoreductase | H(+) + dTDP-4-dehydro-6-deoxy-L-mannose(2-) + NADPH <=> NADP(+) + dTDP-6-deoxy-beta-L-mannose | intracellular | 1.1.1.133, 1.1.1.134 | Nos7107_0180 | -
dTDP-4-dehydro-6-deoxy-D-glucose 3,5-epimerase | dTDP-4-dehydro-6-deoxy-L-mannose(2-) <=> dTDP-4-dehydro-6-deoxy-alpha-D-glucose | intracellular | 5.1.3.13 | Nos7107_1293 | -
dTDPglucose 4,6-hydro-lyase | H2O + dTDP-4-dehydro-6-deoxy-alpha-D-glucose <=> dTDP-alpha-D-glucose | intracellular | 4.2.1.46 | Nos7107_2527 or Nos7107_5009 | -
dTTP:alpha-D-glucose-1-phosphate thymidylyltransferase | H(+) + diphosphate(3-) + dTDP-alpha-D-glucose <=> H(+) + dTTP(3-) + alpha-D-glucose 1-phosphate(2-) | intracellular | 2.7.7.24, 2.7.7.33 | Nos7107_5010 | -

Genes: Nos7107_0535, Nos7107_0626, Nos7107_1587, Nos7107_0786, Nos7107_4745, Nos7107_0180, Nos7107_1293, Nos7107_2527, Nos7107_5009, Nos7107_5010